One subsystem of AGORA2 Pseudomonas aeruginosa PACS2, a genome-scale metabolic model of Pseudomonas aeruginosa PACS2, version 2.01: 7 reactions and 17 genes.
Reactions are grouped by the subsystem they have in other AGORA2 strains.

- beta-carotene + O2 → 2 All-trans-Retinal in the cytoplasm. Beta-Carotene Dioxygenase (EC 1.13.11.63, 1.14.99.36), encoded by A0K_RS06590.
- H2O + NAD+ + All-trans-Retinal → 2 H+ + NADH + all-trans-retinoate in the cytoplasm. Retinal Dehydrogenase (EC 1.2.1.36), encoded by A0K_RS24535.
- NAD+ + All-trans-Retinol ⇌ H+ + NADH + All-trans-Retinal in the cytoplasm. Retinol Dehydrogenase (All-Trans) (EC 1.1.1.1, 1.1.1.105), encoded by WP_009877065.1 or WP_003120138.1 or WP_009876365.1 or A0K_RS28300 or A0K_RS14235 or A0K_RS14565 or A0K_RS08665 or WP_009876076.1 or WP_003113749.1 or A0K_RS29545 or A0K_RS13010 or A0K_RS13625.
- All-trans-Retinol ⇌ 11-cis-retinol in the cytoplasm. Retinol Isomerase (11-Cis) (EC 5.2.1.7), encoded by WP_023131547.1.
- Palmitoyl-CoA (n-C16:0CoA) + 11-cis-retinol ⇌ 11-Cis-Retinyl-Palmitate + CoA in the cytoplasm. Long-Chain-Alcohol O-Fatty-Acyltransferase (EC 2.3.1.75, 2.3.1.76, 2.3.1.135), encoded by A0K_RS07055 or WP_009875995.1.
- Acyl coenzyme A + All-trans-Retinol ⇌ Retinyl Ester + CoA + H+ in the cytoplasm. Acyl-CoA:retinol O-acyltransferase, encoded by A0K_RS07055 or WP_009875995.1.
- 9-cis-Retinal + H2O + NAD+ ⇌ 9-cis-retinoate + 2 H+ + NADH in the cytoplasm. retinal:NAD+ oxidoreductase, encoded by A0K_RS24535.

Subsystem: Vitamin A metabolism